One subsystem of GCA_000165735.1 (dienerlab/2026_strain_course), a genome-scale metabolic model of an organism or community that the file does not name: 4 reactions and 1 gene.

- Isopentenyldiphosphate <=> DMAPP in the cytosol. Isopentenyl-diphosphate delta3-delta2-isomerase (EC 5.3.3.2), no gene assigned. KEGG R01123; MetaNetX MNXR100796.
- Isopentenyldiphosphate + DMAPP <=> PPi + H+ + Geranyldiphosphate in the cytosol. Dimethylallyl-diphosphate:isopentenyl-diphosphate (EC 2.5.1.1), encoded by GL538212_1_72. KEGG R01658; MetaNetX MNXR97512.
- Isopentenyldiphosphate + Geranyldiphosphate => PPi + H+ + Farnesyldiphosphate in the cytosol. Geranyl-diphosphate:isopentenyl-diphosphate geranyltrans-transferase (EC 2.5.1.10), encoded by GL538212_1_72. KEGG R02003; MetaNetX MNXR99634.
- Isopentenyl phosphate <=> DMAP in the cytosol. Isopentenyl phosphate isomerase (EC 5.3.3.2), no gene assigned.

Subsystem: bisabolene biosynthesis (engineered)